Cardiolipin Biosynthesis CL(15:0/i-16:0/i-22:0/24:0) (SMP0223147, PW224840)

Organism: Homo sapiens
Category: Metabolite Pathway / Metabolic

Summary
Cardiolipin (CL) is an important component of the inner mitochondrial membrane where it constitutes about 20% of the total lipid composition. It is essential for the optimal function of numerous enzymes that are involved in mitochondrial energy metabolism (Wikipedia). Cardiolipin biosynthesis occurs mainly in the mitochondria, but there also exists an alternative synthesis route for CDP-diacylglycerol that takes place in the endoplasmic reticulum. This second route may supplement this pathway. All membrane-localized enzymes are coloured dark green in the image. First, dihydroxyacetone phosphate (or glycerone phosphate) from glycolysis is used by the cytosolic enzyme glycerol-3-phosphate dehydrogenase [NAD(+)] to synthesize sn-glycerol 3-phosphate. Second, the mitochondrial outer membrane enzyme glycerol-3-phosphate acyltransferase esterifies an acyl-group to the sn-1 position of sn-glycerol 3-phosphate to form 1-acyl-sn-glycerol 3-phosphate (lysophosphatidic acid or LPA). Third, the enzyme 1-acyl-sn-glycerol-3-phosphate acyltransferase converts LPA into phosphatidic acid (PA or 1,2-diacyl-sn-glycerol 3-phosphate) by esterifying an acyl-group to the sn-2 position of the glycerol backbone. PA is then transferred to the inner mitochondrial membrane to continue cardiolipin synthesis. Fourth, magnesium-dependent phosphatidate cytidylyltransferase catalyzes the conversion of PA into CDP-diacylglycerol. Fifth, CDP-diacylglycerol--glycerol-3-phosphate 3-phosphatidyltransferase synthesizes phosphatidylglycerophosphate (PGP). Sixth, phosphatidylglycerophosphatase and protein-tyrosine phosphatase dephosphorylates PGP to form phosphatidylglycerol (PG). Last, cardiolipin synthase catalyzes the synthesis of cardiolipin by transferring a phosphatidyl group from a second CDP-diacylglycerol to PG. It requires a divalent metal cation cofactor.

Reactions among these elements
1. Dihydroxyacetone phosphate + NADH => Glycerol 3-phosphate + NAD; catalysed by Glycerol-3-phosphate dehydrogenase [NAD(+)], cytoplasmic (GPD1)
2. CDP-DG(15:0/15:0) + Glycerol 3-phosphate => PGP(15:0/15:0) + Cytidine monophosphate; catalysed by CDP-diacylglycerol--glycerol-3-phosphate 3-phosphatidyltransferase, mitochondrial

Proteins
Glycerol-3-phosphate dehydrogenase [NAD(+)], cytoplasmic (GPD1, P21695); 1-Acyl-sn-glycerol-3-phosphate acyltransferase epsilon (AGPAT5, Q9NUQ2); Phosphatidate cytidylyltransferase 2 (CDS2, O95674); CDP-diacylglycerol--glycerol-3-phosphate 3-phosphatidyltransferase, mitochondrial (PGS1, Q32NB8); Phosphatidylglycerophosphatase and protein-tyrosine phosphatase 1 (PTPMT1, Q8WUK0); Cardiolipin synthase (CRLS1, Q9UJA2); Glycerol-3-phosphate acyltransferase

Genes in the diagram
GPAM

Metabolites
CDP-DG(15:0/15:0); Coenzyme A; Cytidine monophosphate; Cytidine triphosphate; Dihydroxyacetone phosphate; Glycerol 3-phosphate; Hydrogen Ion; LysoPA(15:0/0:0); NAD; NADH; Oleoyl-CoA; PA(15:0/15:0); PG(16:0/16:0); PGP(15:0/15:0); Phosphate; Pyrophosphate; Tetradecanoyl-CoA ; Water

References
PMID 16678169, PMID 21173190, PMID 22409430, PMID 16460752, PMID 24549054, PMID 7772607, PMID 14702039, PMID 17974005